B22L (wtscott31/megasphaera-mjr8396c-gem): PWY-8184
Organism: an organism or community that the file does not name
3 reactions and 1 gene.

- 2-Oxoglutarate + L-Leucine <=> L-Glutamate + 4MOP in the cytosol. L-Leucine:2-oxoglutarate aminotransferase (EC 2.6.1.42), encoded by NZ_CP007443_1_797.
- 2-Oxoglutarate + L-Valine <=> L-Glutamate + 3-Methyl-2-oxobutanoate in the cytosol. L-Valine:2-oxoglutarate aminotransferase (EC 2.6.1.42), encoded by NZ_CP007443_1_797.
- 2-Oxoglutarate + L-Isoleucine <=> L-Glutamate + 3MOP in the cytosol. L-Isoleucine:2-oxoglutarate aminotransferase (EC 2.6.1.42), encoded by NZ_CP007443_1_797.